One subsystem of AGORA2 Streptococcus mutans UA159, a genome-scale metabolic model of Streptococcus mutans UA159, version 2.01: 12 reactions and 13 genes.

1. aconitase (half-reaction A, Citrate hydro-lyase), EC 4.2.1.3
   Citrate <=> cis-Aconitate + H2O  (cytosol)
   Genes: (SMU_670 or NP_721098.1) and unknown gene

2. aconitase (half-reaction B, Isocitrate hydro-lyase), EC 4.2.1.3
   cis-Aconitate + H2O <=> Isocitrate  (cytosol)
   Genes: (SMU_670 or NP_721098.1) and unknown gene

3. isocitrate dehydrogenase NAD, EC 1.1.1.41
   Isocitrate + NAD+ <=> 2-Oxoglutarate + CO2 + NADH  (cytosol)

4. isocitrate dehydrogenase (NADP), EC 1.1.1.42
   Isocitrate + NADP+ <=> 2-Oxoglutarate + CO2 + NADPH  (cytosol)

5. Citrate Lyase, EC 4.1.3.6
   Citrate => Acetate + Oxaloacetate  (cytosol)
   Genes: SMU_1020 or SMU_1021 or SMU_1019

6. Malate Dehydrogenase, EC 1.1.1.299, 1.1.1.37
   L-malate + NAD+ <=> H+ + NADH + Oxaloacetate  (cytosol)
   Genes: NP_720610.1 or NP_720610.1

7. ITP oxaloacetate carboxy lyase adding ITP phosphoenolpyruvate forming, irreversible
   ITP(3-) + Oxaloacetate => CO2 + IDP(3-) + Phosphoenolpyruvate  (cytosol)
   Genes: SMU_1075 or NP_721467.1

8. Oxaloacetate synthase, reversible, EC 2.3.3.1, 2.3.3.3, 4.1.3.7
   Citrate + CoA + H+ <=> Acetyl-CoA + H2O + Oxaloacetate  (cytosol)
   Genes: SMU_671 or (SMU_1384 or NP_721745.1)

9. phosphoenolpyruvate carboxykinase, EC 4.1.1.49
   ATP + Oxaloacetate => ADP + CO2 + Phosphoenolpyruvate  (cytosol)
   Genes: SMU_1389

10. fumarate reductase, EC 1.3.99.1
   2-Demethylmenaquinol 8 + Fumarate => 2-Demethylmenaquinone 8 + Succinate  (cytosol)

11. fumarate reductase, EC 1.3.99.1
   Fumarate + Ubiquinol-8 => Ubiquinone-8 + Succinate  (cytosol)

12. malic enzyme (NAD), EC 1.1.1.38
   L-malate + NAD+ => CO2 + NADH + Pyruvate  (cytosol)
   Genes: SMU_137

Genes: SMU_670, NP_721098.1, SMU_1020, SMU_1021, SMU_1019, NP_720610.1, SMU_137, SMU_1075, NP_721467.1, SMU_671, SMU_1384, NP_721745.1, SMU_1389

Subsystem: Citric acid cycle